ER (cumbof/muODE): glutaryl-CoA degradation
Organism: an organism or community that the file does not name
44 reactions and 5 genes.

- CoA + 3-Oxoadipyl-CoA → Acetyl-CoA + Succinyl-CoA in the cytosol. Succinyl-CoA:acetyl-CoA C-acyltransferase (EC 2.3.1.16, 2.3.1.9), encoded by CP001107_1_636.
- 2 Acetyl-CoA ⇌ CoA + Acetoacetyl-CoA in the cytosol. Acetyl-CoA:acetyl-CoA C-acetyltransferase (EC 2.3.1.16, 2.3.1.9), encoded by CP001107_1_636.
- NAD + (S)-3-Hydroxybutyryl-CoA ⇌ H+ + NADH + Acetoacetyl-CoA in the cytosol. (S)-3-Hydroxybutanoyl-CoA:NAD+ oxidoreductase (EC 1.1.1.35), encoded by CP001107_1_637.
- Acetyl-CoA + Propionyl-CoA ⇌ CoA + 2-Methylacetoacetyl-CoA in the cytosol. acetyl-CoA:propanoyl-CoA 2-C-acetyltransferase (EC 2.3.1.16, 2.3.1.9), encoded by CP001107_1_636.
- Acetyl-CoA + Butyryl-CoA ⇌ CoA + 3-Oxohexanoyl-CoA in the cytosol. butanoyl-CoA:acetyl-CoA C-butanoyltransferase (EC 2.3.1.16, 2.3.1.9), encoded by CP001107_1_636.
- NAD + (S)-Hydroxyhexanoyl-CoA ⇌ H+ + NADH + 3-Oxohexanoyl-CoA in the cytosol. (S)-Hydroxyhexanoyl-CoA:NAD+ oxidoreductase (EC 1.1.1.35), encoded by CP001107_1_637.
- Acetyl-CoA + Octanoyl-CoA ⇌ CoA + 3-Oxodecanoyl-CoA in the cytosol. Octanoyl-CoA:acetyl-CoA C-acyltransferase (EC 2.3.1.16, 2.3.1.9), encoded by CP001107_1_636.
- NAD + (S)-Hydroxydecanoyl-CoA ⇌ H+ + NADH + 3-Oxodecanoyl-CoA in the cytosol. (S)-Hydroxydecanoyl-CoA:NAD+ oxidoreductase (EC 1.1.1.35), encoded by CP001107_1_637.
- Acetyl-CoA + Myristoyl-CoA ⇌ CoA + 3-Oxopalmitoyl-CoA in the cytosol. myristoyl-CoA:acetylCoA C-myristoyltransferase (EC 2.3.1.16, 2.3.1.9), encoded by CP001107_1_636.
- NAD + (S)-3-Hydroxyhexadecanoyl-CoA ⇌ H+ + NADH + 3-Oxopalmitoyl-CoA in the cytosol. (S)-3-Hydroxyhexadecanoyl-CoA:NAD+ oxidoreductase (EC 1.1.1.35), encoded by CP001107_1_637.
- Acetyl-CoA + Decanoyl-CoA ⇌ CoA + 3-Oxododecanoyl-CoA in the cytosol. Decanoyl-CoA:acetyl-CoA C-acyltransferase (EC 2.3.1.16, 2.3.1.9), encoded by CP001107_1_636.
- NAD + (S)-3-Hydroxydodecanoyl-CoA ⇌ H+ + NADH + 3-Oxododecanoyl-CoA in the cytosol. (S)-3-Hydroxydodecanoyl-CoA:NAD+ oxidoreductase (EC 1.1.1.35), encoded by CP001107_1_637.
- Acetyl-CoA + Hexanoyl-CoA ⇌ CoA + 3-Oxooctanoyl-CoA in the cytosol. Hexanoyl-CoA:acetyl-CoA C-acyltransferase (EC 2.3.1.16, 2.3.1.9), encoded by CP001107_1_636.
- NAD + (S)-Hydroxyoctanoyl-CoA ⇌ H+ + NADH + 3-Oxooctanoyl-CoA in the cytosol. (S)-Hydroxyoctanoyl-CoA:NAD+ oxidoreductase (EC 1.1.1.35), encoded by CP001107_1_637.
- CoA + Benzoyl acetyl-CoA ⇌ H+ + Acetyl-CoA + Benzoyl-CoA in the cytosol. rxn03796 (EC 2.3.1.16, 2.3.1.9), encoded by CP001107_1_636.
- Acetyl-CoA + Acyl-CoA ⇌ CoA + 3-Oxoacyl-CoA in the cytosol. Acyl-CoA:acetyl-CoA C-acyltransferase (EC 2.3.1.16, 2.3.1.9), encoded by CP001107_1_636.
- NAD + (S)-3-Hydroxyacyl-CoA ⇌ H+ + NADH + 3-Oxoacyl-CoA in the cytosol. (3S)-3-Hydroxyacyl-CoA:NAD+ oxidoreductase (EC 1.1.1.35), encoded by CP001107_1_637.
- Acetyl-CoA + Lauroyl-CoA ⇌ CoA + 3-Oxotetradecanoyl-CoA in the cytosol. Lauroyl-CoA:acetyl-CoA C-acyltransferase (EC 2.3.1.16, 2.3.1.9), encoded by CP001107_1_636.
- H+ + NADH + 3-Oxotetradecanoyl-CoA → NAD + (S)-3-Hydroxytetradecanoyl-CoA in the cytosol. (S)-3-Hydroxytetradecanoyl-CoA:NAD+ oxidoreductase (EC 1.1.1.35), encoded by CP001107_1_637.
- Acetyl-CoA + OPC6-CoA ⇌ CoA + 3-Oxo-OPC8-CoA in the cytosol. rxn07681 (EC 2.3.1.16, 2.3.1.9), encoded by CP001107_1_636.
- NAD + 3-Hydroxy-OPC8-CoA ⇌ H+ + NADH + 3-Oxo-OPC8-CoA in the cytosol. rxn07680 (EC 1.1.1.35), encoded by CP001107_1_637.
- Acetyl-CoA + OPC4-CoA ⇌ CoA + 3-Oxo-OPC6-CoA in the cytosol. rxn07685 (EC 2.3.1.16, 2.3.1.9), encoded by CP001107_1_636.
- NAD + 3-Hydroxy-OPC6-CoA ⇌ H+ + NADH + 3-Oxo-OPC6-CoA in the cytosol. rxn07684 (EC 1.1.1.35), encoded by CP001107_1_637.
- Acetyl-CoA + (+)-7-Isojasmonic acid CoA ⇌ CoA + 3-Oxo-OPC4-CoA in the cytosol. rxn07689 (EC 2.3.1.16, 2.3.1.9), encoded by CP001107_1_636.
- NAD + 3-Hydroxy-OPC4-CoA ⇌ H+ + NADH + 3-Oxo-OPC4-CoA in the cytosol. rxn07688 (EC 1.1.1.35), encoded by CP001107_1_637.
- Acetyl-CoA + (4Z,7Z,10Z,13Z,16Z,19Z)-Docosahexaenoyl-CoA ⇌ CoA + (6Z,9Z,12Z,15Z,18Z,21Z)-3-Oxotetracosahexa-6,9,12,15,18,21-enoyl-CoA in the cytosol. rxn07727 (EC 2.3.1.16, 2.3.1.9), encoded by CP001107_1_636.
- Acetyl-CoA + (4Z,7Z,10Z,13Z,16Z)-Docosapentaenoyl-CoA ⇌ CoA + (6Z,9Z,12Z,15Z,18Z)-3-Oxotetracosapenta-6,9,12,15,18-enoyl-CoA in the cytosol. rxn07743 (EC 2.3.1.16, 2.3.1.9), encoded by CP001107_1_636.
- CoA + 7-Methyl-3-oxo-6-octenoyl-CoA ⇌ Acetyl-CoA + 5-Methylhex-4-enoyl-CoA in the cytosol. 7-methyl-3-oxo-6-octenoyl-CoA:acetyl-CoA C-acyltransferase (EC 2.3.1.16, 2.3.1.9), encoded by CP001107_1_636.
- CoA + 5-Methyl-3-oxo-4-hexenoyl-CoA ⇌ H+ + Acetyl-CoA + Dimethylacryloyl-CoA in the cytosol. 3-methylcrotonyl-CoA:acetyl-CoA C-acyltransferase (EC 2.3.1.16, 2.3.1.9), encoded by CP001107_1_636.
- H+ + FAD + Glutaryl-CoA → CO2 + FADH2 + Crotonyl-CoA in the cytosol. Glutaryl-CoA:(acceptor) 2,3-oxidoreductase (decarboxylating) (EC 1.3.8.6), encoded by CP001107_1_638.
- (S)-3-Hydroxybutyryl-CoA ⇌ H2O + Crotonyl-CoA in the cytosol. (S)-3-Hydroxybutanoyl-CoA hydro-lyase (EC 4.2.1.55), encoded by CP001107_1_876.
- (R)-3-Hydroxybutanoyl-CoA ⇌ H2O + Crotonyl-CoA in the cytosol. (3R)-3-Hydroxybutanoyl-CoA hydro-lyase (EC 4.2.1.55), encoded by CP001107_1_876.
- H2O + H+ + Crotonyl-CoA ⇌ 3-Hydroxybutanoyl-CoA in the cytosol. rxn03874 (EC 4.2.1.55), encoded by CP001107_1_876.
- Glutaconyl-1-CoA → CO2 + Crotonyl-CoA in the cytosol. Glutaconyl-1-CoA carboxy-lyase (EC 1.3.8.6), encoded by CP001107_1_1417 or CP001107_1_638.
- NAD + 3alpha,7alpha,24-Trihydroxy-5beta-cholestanoyl-CoA ⇌ H+ + NADH + 3alpha,7alpha-Dihydroxy-5beta-24-oxocholestanoyl-CoA in the cytosol. 3alpha,7alpha,24-trihydroxy-5beta-cholestanoyl-CoA:NAD+ oxidoreductase (EC 1.1.1.35), encoded by CP001107_1_637.
- CoA + 3alpha,7alpha-Dihydroxy-5beta-24-oxocholestanoyl-CoA → Propionyl-CoA + Chenodeoxyglycocholoyl-CoA in the cytosol. acetyl-CoA C-acyltransferase, putative / 3-ketoacyl-CoA thiolase, putative (EC 2.3.1.16, 2.3.1.9), encoded by CP001107_1_636.
- NAD + 3alpha,7alpha,12alpha,24-Tetrahydroxy-5beta-cholestanoyl-CoA ⇌ H+ + NADH + 3alpha,7alpha,12alpha-Trihydroxy-5beta-24-oxocholestanoyl-CoA in the cytosol. 3alpha,7alpha,12alpha,24-tetrahydroxy-5beta-cholestanoyl-CoA:NAD+ oxidoreductase (EC 1.1.1.35), encoded by CP001107_1_637.
- NAD + (24R,25R)-3alpha,7alpha,12alpha,24-Tetrahydroxy-5beta-cholestan-26- oyl-CoA ⇌ H+ + NADH + 3alpha,7alpha,12alpha-Trihydroxy-5beta-24-oxocholestanoyl-CoA in the cytosol. 3alpha,7alpha,12alpha,24-tetrahydroxy-5beta-cholestanoyl-CoA:NAD+ oxidoreductase (EC 1.1.1.35), encoded by CP001107_1_637.
- NAD + (Hydroxymethylphenyl)succinyl-CoA ⇌ H+ + NADH + Benzoylsuccinyl-CoA in the cytosol. (3S)-3-Hydroxyacyl-CoA:NAD+ oxidoreductase (EC 1.1.1.35), encoded by CP001107_1_637.
- H+ + NADH + 3-Oxoadipyl-CoA → NAD + (3S)-3-Hydroxyadipyl-CoA in the cytosol. (S)-3-hydroxyacyl-CoA:NAD+ oxidoreductase (EC 1.1.1.35), encoded by CP001107_1_637.
- NAD + 3-Hydroxy-5-methylhex-4-enoyl-CoA ⇌ H+ + NADH + 5-Methyl-3-oxo-4-hexenoyl-CoA in the cytosol. 3-hydroxy-5-methylhex-4-enoyl-CoA:NAD+ oxidoreductase (EC 1.1.1.35), encoded by CP001107_1_637.
- NAD + (S)-3-Hydroxyoctadecanoyl-CoA → H+ + NADH + 3-Oxostearoyl-CoA in the cytosol. 3-hydroxyacyl-CoA dehydrogenase (3-oxooctadecanoyl-CoA) (EC 1.1.1.35), encoded by CP001107_1_637.
- CoA + 3-Oxostearoyl-CoA → H+ + Acetyl-CoA + Palmitoyl-CoA in the cytosol. 3-ketoacyl-CoA thiolase (EC 2.3.1.16, 2.3.1.9), encoded by CP001107_1_636.
- NAD + (2R)-3-hydroxy-2-methylpropanoate ⇌ H+ + NADH + (2S)-2-methyl-3-oxopropanoate in the cytosol. 3-Hydroxy-2-methylpropanoate:NAD+ oxidoreductase (EC 1.1.1.35), encoded by CP001107_1_637.

Genes: CP001107_1_636, CP001107_1_637, CP001107_1_638, CP001107_1_876, CP001107_1_1417